One subsystem of Model Exported from COBRA Toolbox (BioSystemsUM/merlinv4_paper), a genome-scale metabolic model of Toxoplasma gondii ME49: 19 reactions and 39 genes.

1. 11-cis-retinol:NAD+ oxidoreductase
   NAD+ + 11-cis-Retinol ⇌ NADH + H+ + 11-cis-Retinal  (unknownCompartment1)
   Genes: TGME49_294820 or TGME49_253960 or TGME49_217740 or TGME49_271888 or TGME49_269120 or HAD2SCP2 or TGME49_290890 or TGME49_304470 or TGME49_313050 or TGME49_269400 or TGME49_226300 or TGME49_309265 or TGME49_260460
   Note: Included by getKEGGModelForOrganism (using HMMs)

2. 11-cis-retinol: NADP+ oxidoreductase
   NADP+ + 11-cis-Retinol ⇌ NADPH + H+ + 11-cis-Retinal  (unknownCompartment1)
   Genes: TGME49_294820 or TGME49_253960 or TGME49_217740 or TGME49_271888 or TGME49_269120 or HAD2SCP2 or TGME49_290890 or TGME49_304470 or TGME49_313050 or TGME49_269400 or TGME49_226300 or TGME49_309265 or TGME49_260460
   Note: Included by getKEGGModelForOrganism (using HMMs)

3. Palmitoyl-CoA:retinol O-acyltransferase
   Palmitoyl-CoA + 11-cis-Retinol → CoA + 11-cis-Retinyl palmitate  (unknownCompartment1)
   Genes: ACAT1A or TGME49_232730
   Note: Included by getKEGGModelForOrganism (using HMMs)

4. 9-cis-retinol:NAD+ oxidoreductase
   NAD+ + 9-cis-Retinol ⇌ NADH + H+ + 9-cis-Retinal  (unknownCompartment1)
   Genes: TGME49_253960 or TGME49_217740 or TGME49_271888 or TGME49_269120 or HAD2SCP2 or TGME49_290890 or TGME49_313050 or TGME49_269400 or TGME49_226300 or TGME49_309265 or TGME49_260460
   Note: Included by getKEGGModelForOrganism (using HMMs)

5. rxn11894
   NADP+ + 9-cis-Retinol ⇌ NADPH + H+ + 9-cis-Retinal  (unknownCompartment1)
   Genes: TGME49_294820 or TGME49_217740 or TGME49_271888 or TGME49_269120 or HAD2SCP2 or TGME49_290890 or TGME49_304470 or TGME49_313050 or TGME49_269400 or TGME49_226300 or TGME49_309265 or TGME49_260460 or TGME49_306450
   Note: Included by getKEGGModelForOrganism (using HMMs)

6. retinal:NAD+ oxidoreductase
   H2O + NAD+ + 9-cis-Retinal → NADH + H+ + 9-cis-Retinoic acid  (unknownCompartment1)
   Genes: TGME49_222160 or TGME49_257480 or TGME49_311370
   Note: Included by getKEGGModelForOrganism (using HMMs)

7. phosphatidylcholine:retinol O-acyltransferase
   11-cis-Retinol + Palmitoylphosphatidylcholine → 11-cis-Retinyl palmitate + 2-Acyl-sn-glycero-3-phosphocholine  (unknownCompartment1)
   Genes: TGME49_229380
   Note: Included by getKEGGModelForOrganism (using HMMs)

8. retinal:NAD+ oxidoreductase
   H2O + NAD+ + Retinal ⇌ NADH + H+ + Retinoate  (unknownCompartment1)
   Genes: TGME49_222160 or TGME49_257480 or TGME49_311370
   Note: Included by getKEGGModelForOrganism (using HMMs)

9. rxn11900
   Oxygen + Retinoate + [Reduced NADPH---hemoprotein reductase] → H2O + [Oxidized NADPH---hemoprotein reductase] + all-trans-18-Hydroxyretinoic acid  (unknownCompartment1)
   Genes: TGME49_315770
   Note: Included by getKEGGModelForOrganism (using HMMs)

10. rxn11901
   NADPH + Oxygen + H+ + Retinoate → H2O + NADP+ + all-trans-5,6-Epoxyretinoic acid  (unknownCompartment1)
   Genes: TGME49_315770
   Note: Included by getKEGGModelForOrganism (using HMMs)

11. rxn11902
   NADPH + Oxygen + H+ + Retinoate ⇌ H2O + NADP+ + all-trans-4-Hydroxyretinoic acid  (unknownCompartment1)
   Genes: TGME49_315770
   Note: Included by getKEGGModelForOrganism (using HMMs)

12. retinol:NAD+ oxidoreductase
   NAD+ + Retinol ⇌ NADH + H+ + Retinal  (unknownCompartment1)
   Genes: TGME49_311780 or TGME49_244870 or TGME49_294820 or TGME49_253960 or TGME49_217740 or TGME49_271888 or TGME49_269120 or HAD2SCP2 or TGME49_290890 or TGME49_304470 or TGME49_313050 or TGME49_269400 or TGME49_226300 or TGME49_309265 or TGME49_260460 or TGME49_231920
   Note: Included by getKEGGModelForOrganism (using HMMs)

13. retinol: NADP+ oxidoreductase
   NADP+ + Retinol ⇌ NADPH + H+ + Retinal  (unknownCompartment1)
   Genes: TGME49_294820 or TGME49_253960 or TGME49_217740 or TGME49_271888 or TGME49_269120 or HAD2SCP2 or TGME49_290890 or TGME49_304470 or TGME49_313050 or TGME49_269400 or TGME49_226300 or TGME49_309265 or TGME49_260460 or TGME49_306450 or TGME49_231920
   Note: Included by getKEGGModelForOrganism (using HMMs)

14. Acyl-CoA:retinol O-acyltransferase
   Acyl-CoA + Retinol → CoA + Retinyl ester  (unknownCompartment1)
   Genes: ACAT1A or TGME49_232730 or TGME49_226370 or TGME49_275600 or TGME49_275590
   Note: Included by getKEGGModelForOrganism (using HMMs)

15. Palmitoyl-CoA:retinol O-acyltransferase
   Palmitoyl-CoA + Retinol → CoA + Retinyl palmitate  (unknownCompartment1)
   Genes: ACAT1A or TGME49_232730 or TGME49_226370 or TGME49_275600 or TGME49_275590
   Note: Included by getKEGGModelForOrganism (using HMMs)

16. retinyl-palmitate palmitohydrolase
   H2O + Retinyl palmitate → Hexadecanoic acid + Retinol  (unknownCompartment1)
   Genes: TGME49_305140
   Note: Included by getKEGGModelForOrganism (using HMMs)

17. all-trans-13,14-dihydroretinol:acceptor 13,14-oxidoreductas
   Reduced acceptor + Retinol → Acceptor + all-trans-13,14-Dihydroretinol  (unknownCompartment1)
   Genes: TGME49_255890 or TGME49_213340 or TGME49_244850 or TGME49_253150 or TGME49_253120 or TGME49_219130 or LSD1 or PDHE3II or TGME49_275420 or TGME49_320750 or TGME49_202380
   Note: Included by getKEGGModelForOrganism (using HMMs)

18. phosphatidylcholine:retinol O-acyltransferase
   Phosphatidylcholine + Retinol → Retinyl ester + 2-Acyl-sn-glycero-3-phosphocholine  (unknownCompartment1)
   Genes: TGME49_229380
   Note: Included by getKEGGModelForOrganism (using HMMs)

19. all-trans-retinol,reduced adrenodoxin:oxygen 3,4-oxidoreductase
   Oxygen + 2 H+ + Retinol + 2 Reduced adrenal ferredoxin → 2 H2O + 2 Oxidized adrenal ferredoxin + all-trans-3,4-Didehydroretinol  (unknownCompartment1)
   Genes: TGME49_315770
   Note: Included by getKEGGModelForOrganism (using HMMs)

Subsystem: Retinol metabolism